PWY-8086-GS in an organism or community that the file does not name
Subsystem of GCA_009680455.1 (dienerlab/2026_strain_course), a genome-scale metabolic model of an organism or community that the file does not name. It holds 3 reactions and 5 genes.

1. (S)-Lactate:NAD+ oxidoreductase (rxn00499_c0), EC 1.1.1.27
   NAD + L-Lactate ⇌ H+ + Pyruvate + NADH  (cytosol)
   Genes: WKRD01000003_1_269 or WKRD01000006_1_85

2. 3-Mercaptolactate:NAD+ oxidoreductase (rxn02228_c0), EC 1.1.1.27
   NAD + 3-Mercaptolactate ⇌ H+ + NADH + Mercaptopyruvate  (cytosol)
   Genes: WKRD01000003_1_269 or WKRD01000006_1_85

3. methylmalonyl-CoA carboxy-lyase (rxn15539_c0), EC 4.1.1.9
   H+ + L-methylmalonyl-CoA → CO2 + Propionyl-CoA  (cytosol)
   Genes: (WKRD01000005_1_60 and WKRD01000005_1_63) or WKRD01000006_1_19